Path2Models BMID000000141485: D-Alanine metabolism
Organism: Rickettsia typhi str. B9991CWPP
2 reactions and 2 genes.
The model assigns no subsystems; reactions are grouped by the KEGG pathway of their KEGG reaction, so a group may be only a fragment of its pathway. Arrows are two-way because the pipeline did not curate directions.

1. D-alanine:D-alanine ligase (ADP-forming) (MNXR614_i), EC 6.3.2.4
   H(+) + D-alanyl-D-alanine + ADP + phosphate <=> 2 D-alanine zwitterion + ATP  (intracellular)
   Genes: RTB9991CWPP_01175

2. alanine racemase (MNXR626_i), EC 5.1.1.1
   D-alanine zwitterion <=> L-alanine zwitterion  (intracellular)
   Genes: RTB9991CWPP_00195